One subsystem of SRR9275304.asm1 (Gibbons-Lab/2021_microbiome_course_data), a genome-scale metabolic model of an organism or community that the file does not name: 16 reactions and 19 genes.
The model file names no subsystems; reactions are grouped by the subsystem or pathway that their identifiers have in BiGG, VMH, KEGG or MetaCyc, so a group may be only a fragment of its pathway.

1. Aspartate kinase, EC 2.7.2.4
   L-Aspartate + ATP <-> 4-Phospho-L-aspartate + ADP  (cytosol)
   Genes: k141_45_25 or k141_66_5

2. Aspartate-semialdehyde dehydrogenase, EC 1.2.1.11
   L-Aspartate 4-semialdehyde + NADP+ + Phosphate <-> 4-Phospho-L-aspartate + H+ + NADPH  (cytosol)
   Genes: k141_45_23

3. L-allo-threonine dehydrogenase, EC 1.1.1.381
   L-Allo-threonine + NADP+ <-> L-2-Amino-3-oxobutanoate + H+ + NADPH  (cytosol)

4. Homoserine dehydrogenase (NADPH), EC 1.1.1.3
   L-Homoserine + NADP+ <-> L-Aspartate 4-semialdehyde + H+ + NADPH  (cytosol)
   Genes: k141_25_28 or k141_45_25

5. Dihydrodipicolinate synthase
   L-Aspartate 4-semialdehyde + Pyruvate -> 2,3-Dihydrodipicolinate + 2 H2O + H+  (cytosol)
   Genes: k141_56_17

6. Dihydrodipicolinate reductase (NADPH), EC 1.3.1.26
   2,3-Dihydrodipicolinate + H+ + NADPH -> NADP+ + 2,3,4,5-Tetrahydrodipicolinate  (cytosol)
   Genes: k141_56_16

7. Tetrahydrodipicolinate succinylase, EC 2.3.1.117
   H2O + Succinyl-CoA + 2,3,4,5-Tetrahydrodipicolinate -> CoA + N-Succinyl-2-L-amino-6-oxoheptanedioate  (cytosol)
   Genes: k141_37_10

8. Succinyldiaminopimelate transaminase, EC 2.6.1.17
   2-Oxoglutarate + N-Succinyl-LL-2,6-diaminoheptanedioate <-> L-Glutamate + N-Succinyl-2-L-amino-6-oxoheptanedioate  (cytosol)
   Genes: k141_17_41 or k141_1_20 or k141_38_96 or k141_70_34

9. Homoserine kinase, EC 2.7.1.39
   ATP + L-Homoserine -> ADP + H+ + O-Phospho-L-homoserine  (cytosol)
   Genes: k141_25_29

10. Threonine synthase, EC 4.2.3.1
   H2O + O-Phospho-L-homoserine -> Phosphate + L-Threonine  (cytosol)
   Genes: k141_38_123

11. Threonine aldolase, EC 4.1.2.48, 4.1.2.5
   L-Threonine -> Acetaldehyde + Glycine  (cytosol)
   Genes: k141_38_124 or k141_38_53

12. Succinyl-diaminopimelate desuccinylase, EC 3.5.1.18
   H2O + N-Succinyl-LL-2,6-diaminoheptanedioate -> LL-2,6-Diaminoheptanedioate + Succinate  (cytosol)
   Genes: k141_25_34

13. Diaminopimelate epimerase, EC 5.1.1.7
   LL-2,6-Diaminoheptanedioate <-> Meso-2,6-Diaminoheptanedioate  (cytosol)
   Genes: k141_37_189

14. Diaminopimelate decarboxylase, EC 4.1.1.20
   Meso-2,6-Diaminoheptanedioate + H+ -> CO2 + L-Lysine  (cytosol)
   Genes: k141_25_27

15. Lysine decarboxylase, EC 4.1.1.18
   H+ + L-Lysine -> 1,5-Diaminopentane + CO2  (cytosol)
   Genes: k141_3_1

16. L-allo-Threonine Aldolase
   L-Allo-threonine -> Acetaldehyde + Glycine  (cytosol)
   Genes: k141_38_124

Genes: k141_45_23, k141_45_25, k141_66_5, k141_25_27, k141_37_189, k141_56_16, k141_56_17, k141_25_28, k141_25_29, k141_3_1, k141_25_34, k141_17_41, k141_1_20, k141_38_96, k141_70_34, k141_37_10, k141_38_124, k141_38_53, k141_38_123

Subsystem: Threonine and Lysine Metabolism